AGORA 1.03 Clostridium difficile NAP07: Histidine metabolism
Organism: Clostridium difficile NAP07
12 reactions and 14 genes.

1. ATP phosphoribosyltransferase (ATPPRT), EC 2.4.2.17
   ATP + 5-Phospho-alpha-D-ribose 1-diphosphate -> Diphosphate + 1-(5-Phosphoribosyl)-ATP  (cytosol)
   Genes: 525258.3.peg.2195 and 525258.3.peg.2196

2. phosphoribosyl-ATP pyrophosphatase (PRATPP), EC 3.6.1.31
   H2O + 1-(5-Phosphoribosyl)-ATP -> H+ + Diphosphate + 1-(5-Phosphoribosyl)-AMP  (cytosol)
   Genes: 525258.3.peg.2202

3. phosphoribosyl-AMP cyclohydrolase (PRAMPC), EC 3.5.4.19
   H2O + 1-(5-Phosphoribosyl)-AMP -> 1-(5-Phosphoribosyl)-5-[(5-phosphoribosylamino)methylideneamino]imidazole-4-carboxamide  (cytosol)
   Genes: 525258.3.peg.2202

4. 1-(5-phosphoribosyl)-5-[(5-phosphoribosylamino)methylideneamino)imidazole-4-carboxamide isomerase (PRMICI), EC 5.3.1.16
   1-(5-Phosphoribosyl)-5-[(5-phosphoribosylamino)methylideneamino]imidazole-4-carboxamide <-> 5-[(5-phospho-1-deoxyribulos-1-ylamino)methylideneamino]-1-(5-phosphoribosyl)imidazole-4-carboxamide  (cytosol)
   Genes: 525258.3.peg.2200

5. Imidazole-glycerol-3-phosphate synthase (IG3PS), EC 2.4.2.-, 4.1.3.-, 4.3.2.
   L-glutamine + 5-[(5-phospho-1-deoxyribulos-1-ylamino)methylideneamino]-1-(5-phosphoribosyl)imidazole-4-carboxamide -> 5-Amino-1-(5-Phospho-D-ribosyl)imidazole-4-carboxamide + D-erythro-1-(Imidazol-4-yl)glycerol 3-phosphate + L-glutamate(1-) + H+  (cytosol)
   Genes: 525258.3.peg.2199 or 525258.3.peg.86

6. imidazoleglycerol-phosphate dehydratase (IGPDH), EC 4.2.1.19
   D-erythro-1-(Imidazol-4-yl)glycerol 3-phosphate -> H2O + 3-(Imidazol-4-yl)-2-oxopropyl phosphate  (cytosol)
   Genes: 525258.3.peg.2198

7. Histidinol-phosphate aminotransferase (EC 2.6.1.9) (HSTPTr)
   2-Oxoglutarate + L-Histidinol phosphate <-> L-glutamate(1-) + 3-(Imidazol-4-yl)-2-oxopropyl phosphate  (cytosol)
   Genes: 525258.3.peg.1537 or 525258.3.peg.2197

8. histidinol-phosphatase (HISTP), EC 3.1.3.15
   H2O + L-Histidinol phosphate -> L-Histidinol + phosphate  (cytosol)
   Genes: 525258.3.peg.1872 or 525258.3.peg.2092 or 525258.3.peg.3292

9. histidinol dehydrogenase (HISTD), EC 1.1.1.23
   H2O + L-Histidinol + 2 NAD+ -> 3 H+ + L-histidine + 2 NADH  (cytosol)
   Genes: 525258.3.peg.2231

10. L-histidinol:NAD+ oxidoreductase (HISTDOX)
   L-Histidinol + NAD+ <-> H+ + L-Histidinal + NADH  (cytosol)
   Genes: 525258.3.peg.2231

11. L-histidinal:NAD+ oxidoreductase (HISTLOX)
   H2O + L-Histidinal + NAD+ -> 2 H+ + L-histidine + NADH  (cytosol)
   Genes: 525258.3.peg.2231

12. Imidazole Acetaldeyde Dehydrogenase (IMACTD), EC 1.2.1.3
   H2O + imidazole-4-acetaldehyde + NAD+ -> 2 H+ + imidazol-4-ylacetate + NADH  (cytosol)
   Genes: 525258.3.peg.1857

Genes: 525258.3.peg.2195, 525258.3.peg.2196, 525258.3.peg.2231, 525258.3.peg.1872, 525258.3.peg.2092, 525258.3.peg.3292, 525258.3.peg.1537, 525258.3.peg.2197, 525258.3.peg.2199, 525258.3.peg.86, 525258.3.peg.2198, 525258.3.peg.1857, 525258.3.peg.2202, 525258.3.peg.2200